Cardiolipin Biosynthesis CL(18:1(9Z)/18:1(9Z)/18:1(9Z)/18:3(9Z,12Z,15Z)) (SMP0081521, PW082537)

Organism: Arabidopsis thaliana
Category: Metabolic

Summary:
Cardiolipin (CL) is an important component of the inner mitochondrial membrane, and it is essential for the optimal function of numerous enzymes that are involved in mitochondrial energy metabolism (Wikipedia). Cardiolipin biosynthesis occurs mainly in the mitochondria. All membrane-localized enzymes are coloured dark green in the image. First, dihydroxyacetone phosphate (or glycerone phosphate) from glycolysis is used by the chloroplastic enzyme glycerol-3-phosphate dehydrogenase [NAD(+)] to synthesize sn-glycerol 3-phosphate. Second, the mitochondrial enzyme glycerol-3-phosphate acyltransferase esterifies an acyl-group to the sn-1 position of sn-glycerol 3-phosphate to form 1-acyl-sn-glycerol 3-phosphate (lysophosphatidic acid or LPA). Third, the enzyme 1-acyl-sn-glycerol-3-phosphate acyltransferase converts LPA into phosphatidic acid (PA or 1,2-diacyl-sn-glycerol 3-phosphate) by esterifying an acyl-group to the sn-2 position of the glycerol backbone. PA is then transferred to the inner mitochondrial membrane to continue cardiolipin synthesis. Fourth, magnesium-dependent phosphatidate cytidylyltransferase catalyzes the conversion of PA into CDP-diacylglycerol. Fifth, CDP-diacylglycerol--glycerol-3-phosphate 3-phosphatidyltransferase synthesizes phosphatidylglycerophosphate (PGP). Sixth, phosphatidylglycerophosphatase and protein-tyrosine phosphatase dephosphorylates PGP to form phosphatidylglycerol (PG). Last, cardiolipin synthase catalyzes the synthesis of cardiolipin by transferring a phosphatidyl group from a second CDP-diacylglycerol to PG. It requires a divalent metal cation cofactor.

Reactions:
1. NADH + Dihydroxyacetone phosphate + Hydrogen Ion => NAD + Glycerol 3-phosphate; catalysed by Glycerol-3-phosphate dehydrogenase [NAD(+)], chloroplastic (DHAPRD)
2. Oleoyl-CoA + Glycerol 3-phosphate => Coenzyme A + LPA(18:1(9Z)/0:0); catalysed by glycerol-3-phosphate acyltransferase 1 (GPAT1)
3. LPA(18:1(9Z)/0:0) + Oleoyl-CoA => Coenzyme A + PA(18:1(9Z)/18:1(9Z)); catalysed by 1-acyl-sn-glycerol-3-phosphate acyltransferase 3 (LPAT3)
4. Transport: PA(18:1(9Z)/18:1(9Z)) [Mitochondrial Outer Membrane] => PA(18:1(9Z)/18:1(9Z)) [Mitochondrial Inner Membrane]
5. Cytidine triphosphate + PA(18:1(9Z)/18:1(9Z)) => CDP-DG(18:1(9Z)/18:1(9Z)) + Pyrophosphate; catalysed by Phosphatidate cytidylyltransferase 1 (CDS1); EC 2.7.7.41
6. CDP-DG(18:1(9Z)/18:1(9Z)) + Glycerol 3-phosphate => Cytidine monophosphate + PGP(18:1(9Z)/18:1(9Z)); catalysed by CDP-diacylglycerol--glycerol-3-phosphate 3-phosphatidyltransferase 1, chloroplastic (PGP1); EC 2.7.8.5
7. Water + PGP(18:1(9Z)/18:1(9Z)) => PG(18:1(9Z)/18:1(9Z)) + Phosphate; catalysed by Putative dual specificity protein phosphatase DSP8 (AT2G35680)
8. CDP-DG(18:1(9Z)/18:3(9Z,12Z,15Z)) + PG(18:1(9Z)/18:1(9Z)) => Cytidine monophosphate + CL(18:1(9Z)/18:1(9Z)/18:1(9Z)/18:3(9Z,12Z,15Z)); catalysed by Cardiolipin synthase (CMP-forming), mitochondrial (CLS)

Linked pathways:
Glycolysis via Dihydroxyacetone phosphate

Proteins:
Cardiolipin synthase (CMP-forming), mitochondrial (CLS, Q93YW7); Phosphatidate cytidylyltransferase 1 (CDS1, O04928); 1-acyl-sn-glycerol-3-phosphate acyltransferase 3 (LPAT3, Q9SYC8); Putative dual specificity protein phosphatase DSP8 (AT2G35680, Q9ZQP1); glycerol-3-phosphate acyltransferase 1 (GPAT1, Q9SHJ5); CDP-diacylglycerol--glycerol-3-phosphate 3-phosphatidyltransferase 1, chloroplastic (PGP1, O80952); Glycerol-3-phosphate dehydrogenase [NAD(+)] 1, chloroplastic (DHAPRD, Q9SCX9)

Metabolites:
CDP-DG(18:1(9Z)/18:1(9Z)); CDP-DG(18:1(9Z)/18:3(9Z,12Z,15Z)); CL(18:1(9Z)/18:1(9Z)/18:1(9Z)/18:3(9Z,12Z,15Z)); Coenzyme A; Cytidine monophosphate; Cytidine triphosphate; Dihydroxyacetone phosphate; Glycerol 3-phosphate; Hydrogen Ion; LPA(18:1(9Z)/0:0); NAD; NADH; Oleoyl-CoA; PA(18:1(9Z)/18:1(9Z)); PG(18:1(9Z)/18:1(9Z)); PGP(18:1(9Z)/18:1(9Z)); Phosphate; Pyrophosphate; Water